One subsystem of AGORA2 Carnobacterium maltaricum LMA28, a genome-scale metabolic model of Carnobacterium maltaricum LMA28, version 2.01: 20 reactions and 20 genes.
Reactions are grouped by the subsystem they have in other AGORA2 strains.

1. Deoxyribokinase, EC 2.7.1.15
   ATP + 2-deoxy-D-ribose → 2-deoxy-D-ribose 5-phosphate(2-) + ADP + H+  (cytoplasm)
   Genes: BN424_RS13635

2. 2-Deoxy-D-ribose-5-phosphate acetaldehyde-lyase, EC 4.1.2.4
   2-deoxy-D-ribose 5-phosphate(2-) ⇌ Acetaldehyde + Glyceraldehyde 3-phosphate  (cytoplasm)
   Genes: BN424_RS13285 or BN424_RS08450

3. 2-dehydro-3-deoxy-D-gluconate-6-phosphate, EC 4.1.2.14
   2-Dehydro-3-deoxy-D-gluconate 6-phosphate ⇌ Glyceraldehyde 3-phosphate + Pyruvate  (cytoplasm)
   Genes: BN424_RS14120 and unknown gene

4. Transaldolase, EC 2.2.1.2
   Glyceraldehyde 3-phosphate + Sedoheptulose 7-phosphate ⇌ D-Erythrose 4-phosphate + D-Fructose 6-phosphate  (cytoplasm)
   Genes: BN424_RS01140

5. Sedoheptulose 1,7-bisphosphate D-glyceraldehyde-3-phosphate-lyase, EC 4.1.2.13
   Sedoheptulose 1,7-bisphosphate ⇌ Dihydroxyacetone phosphate + D-Erythrose 4-phosphate  (cytoplasm)
   Genes: BN424_RS10840 or BN424_RS00885

6. Transketolase, EC 2.2.1.1
   D-Erythrose 4-phosphate + D-xylulose 5-phosphate(2-) ⇌ D-Fructose 6-phosphate + Glyceraldehyde 3-phosphate  (cytoplasm)
   Genes: BN424_RS09155

7. Transketolase, EC 2.2.1.1
   alpha-D-Ribose 5-phosphate + D-xylulose 5-phosphate(2-) ⇌ Glyceraldehyde 3-phosphate + Sedoheptulose 7-phosphate  (cytoplasm)
   Genes: BN424_RS09155

8. ATPSedoheptulose 7-phosphate 1-phosphotransferase, EC 2.7.1.11
   ATP + Sedoheptulose 7-phosphate → ADP + H+ + Sedoheptulose 1,7-bisphosphate  (cytoplasm)
   Genes: BN424_RS07055

9. 2-Deoxy-D-Ribose 1-Phosphate 1, 5-Phosphomutase Ec:5.4.2.7
   2-Deoxy-D-ribose 1-phosphate ⇌ 2-deoxy-D-ribose 5-phosphate(2-)  (cytoplasm)
   Genes: BN424_RS13250 or BN424_RS07095

10. beta-D-Glucose-6-phosphateNADP+ 1-oxoreductase, EC 1.1.1.49
   beta-D-glucose 6-phosphate + NADP+ ⇌ 6-phospho-D-glucono-1,5-lactone + H+ + NADPH  (cytoplasm)
   Genes: BN424_RS09710

11. 6-Phosphogluconolactonase, EC 3.1.1.31
   6-phospho-D-glucono-1,5-lactone + H2O → 6-Phospho-D-gluconate + H+  (cytoplasm)
   Genes: BN424_RS03520

12. Phosphogluconate Dehydrogenase, EC 1.1.1.351, 1.1.1.44
   6-Phospho-D-gluconate + NADP+ → CO2 + NADPH + D-ribulose 5-phosphate(2-)  (cytoplasm)
   Genes: BN424_RS10240 or BN424_RS02545

13. Ribulose 5-Phosphate 3-Epimerase, EC 5.1.3.1
   D-ribulose 5-phosphate(2-) ⇌ D-xylulose 5-phosphate(2-)  (cytoplasm)
   Genes: BN424_RS06800

14. Ribose-5-Phosphate Isomerase, EC 5.3.1.6
   alpha-D-Ribose 5-phosphate ⇌ D-ribulose 5-phosphate(2-)  (cytoplasm)
   Genes: BN424_RS02590

15. phosphogluconate dehydrogenase, NAD-dependent
   6-Phospho-D-gluconate + NAD+ → CO2 + NADH + D-ribulose 5-phosphate(2-)  (cytoplasm)
   Genes: BN424_RS10240 or BN424_RS02545

16. glucose 6-phosphate dehydrogenase
   D-Glucose 6-phosphate + NADP+ → 6-phospho-D-glucono-1,5-lactone + H+ + NADPH  (cytoplasm)
   Genes: BN424_RS09710

17. gluconokinase, EC 2.7.1.12
   ATP + D-gluconate → 6-Phospho-D-gluconate + ADP + H+  (cytoplasm)
   Genes: BN424_RS02550

18. Phosphopentomutase, EC 5.4.2.-, 5.4.2.2, 5.4.2.7
   alpha-D-Ribose 1-phosphate ⇌ alpha-D-Ribose 5-phosphate  (cytoplasm)
   Genes: BN424_RS07095 or BN424_RS13250

19. Phosphoribosylpyrophosphate Synthetase, EC 2.7.6.1
   ATP + alpha-D-Ribose 5-phosphate ⇌ AMP + H+ + 5-Phospho-alpha-D-ribose 1-diphosphate  (cytoplasm)
   Genes: BN424_RS02085 or BN424_RS00870

20. Ribokinase, EC 2.7.1.15
   ATP + D-ribose → ADP + H+ + alpha-D-Ribose 5-phosphate  (cytoplasm)
   Genes: BN424_RS13635

Subsystem: Pentose phosphate pathway